Drug metabolism - cytochrome P450 in an organism or community that the file does not name
Subsystem of iCyj826 (Fxe/biomodels), a genome-scale metabolic model of an organism or community that the file does not name. It holds 4 reactions and 6 genes.
The model file names no subsystems; reactions are grouped by the subsystem or pathway that their identifiers have in BiGG, VMH, KEGG or MetaCyc, so a group may be only a fragment of its pathway.

1. alcophosphamide:NAD+ oxidoreductase, EC 1.1.1.1
   NADH + H+ + Aldophosphamide <-> NAD + Alcophosphamide  (cytosol)
   Genes: (Cyan7822_1604) and (Cyan7822_3475)

2. 2-phenyl-1,3-propanediol monocarbamate:NAD+ oxidoreductase, EC 1.1.1.1
   NAD + 2-Phenyl-1,3-propanediol monocarbamate <-> NADH + H+ + 3-Carbamoyl-2-phenylpropionaldehyde  (cytosol)
   Genes: (Cyan7822_1604) and (Cyan7822_3475)

3. 4-hydroxy-5-phenyltetrahydro-1,3-oxazin-2-one:NAD+ oxidoreductase, EC 1.1.1.1
   NAD + 4-Hydroxy-5-phenyltetrahydro-1,3-oxazin-2-one <-> NADH + H+ + 5-Phenyl-1,3-oxazinane-2,4-dione  (cytosol)
   Genes: (Cyan7822_1604) and (Cyan7822_3475)

4. aldophosphamide:glutathione R-transferase, EC 2.5.1.18
   GSH + Aldophosphamide <-> H2O + 4-Glutathionyl cyclophosphamide  (cytosol)
   Genes: (Cyan7822_0556 or Cyan7822_2437) and (Cyan7822_2809) and (Cyan7822_5085)

Genes: Cyan7822_1604, Cyan7822_3475, Cyan7822_0556, Cyan7822_2437, Cyan7822_2809, Cyan7822_5085